A KEGG organism pathway
Organism: Xylella fastidiosa M23 (Prokaryotes > Bacteria > other Gammaproteobacteria > Xylella)
Genes are placed on KEGG's reference pathway by orthology. The organism may not use every step.

[Reaction sequence 1]
(1) alpha-D-Glucose => alpha-D-Glucose 6-phosphate. ATP + alpha-D-Glucose <=> ADP + alpha-D-Glucose 6-phosphate (R01786, EC 2.7.1.2). Catalysed by glucokinase: XfasM23_0337, XfasM23_0714.
(2) alpha-D-Glucose 6-phosphate <=> D-Fructose 6-phosphate (R13199, EC 5.3.1.9). Catalysed by glucose-6-phosphate isomerase: XfasM23_0176.
(3) D-Fructose 6-phosphate => D-Fructose 1,6-bisphosphate. ATP + D-Fructose 6-phosphate <=> ADP + D-Fructose 1,6-bisphosphate (R00756, EC 2.7.1.11). Catalysed by ATP-dependent phosphofructokinase / diphosphate-dependent phosphofructokinase: XfasM23_0209.
(4) D-Fructose 1,6-bisphosphate <=> Glycerone phosphate + D-Glyceraldehyde 3-phosphate (R01068, EC 4.1.2.13). Catalysed by fructose-bisphosphate aldolase, class I: XfasM23_1946.
(5) Glycerone phosphate <=> D-Glyceraldehyde 3-phosphate. D-Glyceraldehyde 3-phosphate <=> Glycerone phosphate (R01015, EC 5.3.1.1). Catalysed by triosephosphate isomerase (TIM): XfasM23_0238.
(6) D-Glyceraldehyde 3-phosphate <=> 3-Phospho-D-glyceroyl phosphate. D-Glyceraldehyde 3-phosphate + Orthophosphate + NAD+ <=> 3-Phospho-D-glyceroyl phosphate + NADH + H+ (R01061, EC 1.2.1.12). Catalysed by glyceraldehyde 3-phosphate dehydrogenase (phosphorylating): XfasM23_1718.
(7) 3-Phospho-D-glyceroyl phosphate <=> 3-Phospho-D-glycerate. ATP + 3-Phospho-D-glycerate <=> ADP + 3-Phospho-D-glyceroyl phosphate (R01512, EC 2.7.2.3). Catalysed by phosphoglycerate kinase: XfasM23_1949.
(8) 3-Phospho-D-glycerate <=> 2-Phospho-D-glycerate. 2-Phospho-D-glycerate <=> 3-Phospho-D-glycerate (R01518, EC 5.4.2.11). Catalysed by 2,3-bisphosphoglycerate-dependent phosphoglycerate mutase: XfasM23_0953.
(9) 2-Phospho-D-glycerate <=> Phosphoenolpyruvate. 2-Phospho-D-glycerate <=> Phosphoenolpyruvate + H2O (R00658, EC 4.2.1.11). Catalysed by enolase 1/2/3: XfasM23_0568.
(10) Phosphoenolpyruvate => Pyruvate. ATP + Pyruvate <=> ADP + Phosphoenolpyruvate (R00200, EC 2.7.1.40). Catalysed by pyruvate kinase: XfasM23_1948.

[Reaction sequence 2]
(1) Acetyl-CoA + Oxaloacetate <=> Citrate. Citrate + CoA <=> Acetyl-CoA + H2O + Oxaloacetate (R00351, EC 2.3.3.1). Catalysed by citrate synthase: XfasM23_0787.
(2) Citrate => Isocitrate. Citrate <=> cis-Aconitate + H2O (R01325, EC 4.2.1.3). Catalysed by aconitate hydratase: XfasM23_0224; aconitate hydratase 2 / 2-methylisocitrate dehydratase: XfasM23_0227. Then: Isocitrate <=> cis-Aconitate + H2O (R01900, EC 4.2.1.3). Catalysed by aconitate hydratase: XfasM23_0224; aconitate hydratase 2 / 2-methylisocitrate dehydratase: XfasM23_0227. Alternatively: Citrate <=> Isocitrate (R01324, EC 4.2.1.3). Catalysed by aconitate hydratase: XfasM23_0224; aconitate hydratase 2 / 2-methylisocitrate dehydratase: XfasM23_0227.
(3) Isocitrate => 2-Oxoglutarate. Isocitrate + NADP+ <=> Oxalosuccinate + NADPH + H+ (R01899, EC 1.1.1.42). Catalysed by isocitrate dehydrogenase: XfasM23_2159. Then: Oxalosuccinate <=> 2-Oxoglutarate + CO2 (R00268, EC 1.1.1.42). Catalysed by isocitrate dehydrogenase: XfasM23_2159. Alternatively: Isocitrate + NADP+ <=> 2-Oxoglutarate + CO2 + NADPH + H+ (R00267, EC 1.1.1.42). Catalysed by isocitrate dehydrogenase: XfasM23_2159. Alternatively: Isocitrate + NAD+ <=> 2-Oxoglutarate + CO2 + NADH + H+ (R00709, EC 1.1.1.41). Catalysed by isocitrate dehydrogenase (NAD+): XfasM23_2077.
(4) 2-Oxoglutarate + Enzyme N6-(lipoyl)lysine => [Dihydrolipoyllysine-residue succinyltransferase] S-succinyldihydrolipoyllysine. 2-Oxoglutarate + Thiamin diphosphate <=> 3-Carboxy-1-hydroxypropyl-ThPP + CO2 (R00621, EC 1.2.4.2). Catalysed by 2-oxoglutarate dehydrogenase E1 component: XfasM23_0803. Then: 3-Carboxy-1-hydroxypropyl-ThPP + Enzyme N6-(lipoyl)lysine <=> [Dihydrolipoyllysine-residue succinyltransferase] S-succinyldihydrolipoyllysine + Thiamin diphosphate (R03316, EC 1.2.4.2). Catalysed by 2-oxoglutarate dehydrogenase E1 component: XfasM23_0803. Alternatively: 2-Oxoglutarate + Enzyme N6-(lipoyl)lysine <=> [Dihydrolipoyllysine-residue succinyltransferase] S-succinyldihydrolipoyllysine + CO2 (R01700, EC 1.2.4.2). Catalysed by 2-oxoglutarate dehydrogenase E1 component: XfasM23_0803.
(5) [Dihydrolipoyllysine-residue succinyltransferase] S-succinyldihydrolipoyllysine => Succinyl-CoA + Enzyme N6-(dihydrolipoyl)lysine. Succinyl-CoA + Enzyme N6-(dihydrolipoyl)lysine <=> CoA + [Dihydrolipoyllysine-residue succinyltransferase] S-succinyldihydrolipoyllysine (R02570, EC 2.3.1.61). Catalysed by 2-oxoglutarate dehydrogenase E2 component (dihydrolipoamide succinyltransferase): XfasM23_0802.
(6) Enzyme N6-(dihydrolipoyl)lysine => Enzyme N6-(lipoyl)lysine. Enzyme N6-(dihydrolipoyl)lysine + NAD+ <=> Enzyme N6-(lipoyl)lysine + NADH + H+ (R07618, EC 1.8.1.4). Catalysed by dihydrolipoyl dehydrogenase: XfasM23_0800, XfasM23_1911.
(7) Succinyl-CoA <=> Succinate. ATP + Succinate + CoA <=> ADP + Orthophosphate + Succinyl-CoA (R00405, EC 6.2.1.5). Catalysed by succinyl-CoA synthetase alpha subunit: XfasM23_2038; succinyl-CoA synthetase beta subunit: XfasM23_2037.
(8) Succinate <=> Fumarate. Quinone + Succinate <=> Hydroquinone + Fumarate (R02164, EC 1.3.5.1). Catalysed by succinate dehydrogenase flavoprotein subunit: XfasM23_0344; succinate dehydrogenase iron-sulfur subunit: XfasM23_0345; succinate dehydrogenase cytochrome b subunit: XfasM23_0342; succinate dehydrogenase membrane anchor subunit: XfasM23_0343.
(9) Fumarate <=> (S)-Malate. (S)-Malate <=> Fumarate + H2O (R01082, EC 4.2.1.2). Catalysed by fumarate hydratase, class I: XfasM23_1000; fumarate hydratase, class II: XfasM23_0807.
(10) (S)-Malate => Oxaloacetate. (S)-Malate + NAD+ <=> Oxaloacetate + NADH + H+ (R00342, EC 1.1.1.37). Catalysed by malate dehydrogenase: XfasM23_0485. Alternatively: (S)-Malate + Quinone <=> Oxaloacetate + Hydroquinone (R00361, EC 1.1.5.4). Catalysed by malate dehydrogenase (quinone): XfasM23_1853.

[Reaction sequence 3]
(1) beta-D-Glucose 6-phosphate => D-Glucono-1,5-lactone 6-phosphate. beta-D-Glucose 6-phosphate + NADP+ <=> D-Glucono-1,5-lactone 6-phosphate + NADPH + H+ (R02736, EC 1.1.1.363, 1.1.1.49). Catalysed by glucose-6-phosphate 1-dehydrogenase: XfasM23_0338.
(2) D-Glucono-1,5-lactone 6-phosphate => 6-Phospho-D-gluconate. D-Glucono-1,5-lactone 6-phosphate + H2O <=> 6-Phospho-D-gluconate (R02035, EC 3.1.1.31). Catalysed by 6-phosphogluconolactonase: XfasM23_0336.
(3) 6-Phospho-D-gluconate => 2-Dehydro-3-deoxy-6-phospho-D-gluconate. 6-Phospho-D-gluconate <=> 2-Dehydro-3-deoxy-6-phospho-D-gluconate + H2O (R02036, EC 4.2.1.12). Catalysed by phosphogluconate dehydratase: XfasM23_0335.
(4) 2-Dehydro-3-deoxy-6-phospho-D-gluconate <=> D-Glyceraldehyde 3-phosphate + Pyruvate (R05605, EC 4.1.2.14). Catalysed by 2-dehydro-3-deoxyphosphogluconate aldolase / (4S)-4-hydroxy-2-oxoglutarate aldolase: XfasM23_0334.

[Reaction sequence 4]
(1) Glycine + Lipoylprotein <=> [Protein]-S8-aminomethyldihydrolipoyllysine + CO2 (R03425, EC 1.4.4.2). Catalysed by glycine cleavage system P protein (glycine dehydrogenase): XfasM23_0652.
(2) [Protein]-S8-aminomethyldihydrolipoyllysine + Tetrahydrofolate <=> Dihydrolipoylprotein + 5,10-Methylenetetrahydrofolate + Ammonia (R04125, EC 2.1.2.10). Catalysed by glycine cleavage system T protein (aminomethyltransferase): XfasM23_0136.
(3) Dihydrolipoylprotein => Lipoylprotein. Dihydrolipoylprotein + NAD+ <=> Lipoylprotein + NADH + H+ (R03815, EC 1.8.1.4). Catalysed by dihydrolipoyl dehydrogenase: XfasM23_0800, XfasM23_1911.
(4) From the substrate of step 2: Glycine + Tetrahydrofolate => Ammonia + 5,10-Methylenetetrahydrofolate. Glycine + Tetrahydrofolate + NAD+ <=> 5,10-Methylenetetrahydrofolate + Ammonia + CO2 + NADH + H+ (R01221, EC 1.4.1.27). Catalysed by glycine cleavage system P protein (glycine dehydrogenase): XfasM23_0652; dihydrolipoyl dehydrogenase: XfasM23_0800, XfasM23_1911; glycine cleavage system T protein (aminomethyltransferase): XfasM23_0136; glycine cleavage system H protein: XfasM23_0135.

[Reaction sequence 5 (genes listed for only part of it)]
(1) CO2 + D-Ribulose 1,5-bisphosphate => 3-Phospho-D-glycerate. Reaction R00024. No gene is listed for this step.
(2) 3-Phospho-D-glycerate <=> 3-Phospho-D-glyceroyl phosphate. Reaction R01512 (XfasM23_1949), as in step 7 of reaction sequence 1.
(3) 3-Phospho-D-glyceroyl phosphate <=> D-Glyceraldehyde 3-phosphate. Reaction R01061 (XfasM23_1718), as in step 6 of reaction sequence 1.
(4) D-Glyceraldehyde 3-phosphate <=> Glycerone phosphate. Reaction R01015 (XfasM23_0238), as in step 5 of reaction sequence 1.
(5) D-Glyceraldehyde 3-phosphate + Glycerone phosphate <=> D-Fructose 1,6-bisphosphate. Reaction R01068 (XfasM23_1946), as in step 4 of reaction sequence 1.
(6) D-Fructose 1,6-bisphosphate => D-Fructose 6-phosphate. Reaction R00762. No gene is listed for this step.
(7) D-Fructose 6-phosphate + D-Glyceraldehyde 3-phosphate <=> D-Erythrose 4-phosphate + D-Xylulose 5-phosphate (R01067, EC 2.2.1.1). Catalysed by transketolase: XfasM23_0910.
(8) D-Erythrose 4-phosphate + Glycerone phosphate => Sedoheptulose 1,7-bisphosphate. Sedoheptulose 1,7-bisphosphate <=> Glycerone phosphate + D-Erythrose 4-phosphate (R01829, EC 4.1.2.13). Catalysed by fructose-bisphosphate aldolase, class I: XfasM23_1946.
(9) From the product of step 7: D-Erythrose 4-phosphate + D-Fructose 6-phosphate <=> Sedoheptulose 7-phosphate + D-Glyceraldehyde 3-phosphate. Reaction R08575. No gene is listed for this step.
(10) From the product of step 8: Sedoheptulose 1,7-bisphosphate => Sedoheptulose 7-phosphate. Reaction R01845. No gene is listed for this step.
(11) Sedoheptulose 7-phosphate + D-Glyceraldehyde 3-phosphate <=> D-Ribose 5-phosphate + D-Xylulose 5-phosphate (R01641, EC 2.2.1.1). Catalysed by transketolase: XfasM23_0910.
(12) D-Ribose 5-phosphate <=> D-Ribulose 5-phosphate (R01056, EC 5.3.1.6). Catalysed by ribose 5-phosphate isomerase A: XfasM23_0842.
(13) From the product of step 11: D-Xylulose 5-phosphate <=> D-Ribulose 5-phosphate. D-Ribulose 5-phosphate <=> D-Xylulose 5-phosphate (R01529, EC 5.1.3.1). Catalysed by ribulose-phosphate 3-epimerase: XfasM23_0156.
(14) D-Ribulose 5-phosphate => D-Ribulose 1,5-bisphosphate. Reaction R01523. No gene is listed for this step.

[Reaction sequence 6 (genes listed for only part of it)]
(1) Oxaloacetate + Propanoyl-CoA <=> 2-Methylcitrate. Reaction R00931. No gene is listed for this step.
(2) 2-Methylcitrate => 2-Methyl-trans-aconitate. 2-Methylcitrate <=> 2-Methyl-trans-aconitate + H2O (R11263, EC 4.2.1.117). Catalysed by 2-methylcitrate dehydratase (2-methyl-trans-aconitate forming): XfasM23_0533, XfasM23_0534.
(3) 2-Methyl-trans-aconitate <=> (Z)-But-2-ene-1,2,3-tricarboxylate (R11264, EC 5.3.3.-). Catalysed by 2-methylaconitate isomerase: XfasM23_0535.
(4) (Z)-But-2-ene-1,2,3-tricarboxylate <=> (2S,3R)-3-Hydroxybutane-1,2,3-tricarboxylate. (2S,3R)-3-Hydroxybutane-1,2,3-tricarboxylate <=> (Z)-But-2-ene-1,2,3-tricarboxylate + H2O (R04425, EC 4.2.1.99). Catalysed by aconitate hydratase 2 / 2-methylisocitrate dehydratase: XfasM23_0227; aconitate hydratase A / 2-methylisocitrate dehydratase: XfasM23_0224.
(5) (2S,3R)-3-Hydroxybutane-1,2,3-tricarboxylate <=> Succinate. (2S,3R)-3-Hydroxybutane-1,2,3-tricarboxylate <=> Pyruvate + Succinate (R00409, EC 4.1.3.30). Catalysed by methylisocitrate lyase: XfasM23_0506.
(6) Succinate <=> Fumarate. Reaction R02164 (XfasM23_0344, XfasM23_0345, XfasM23_0342, XfasM23_0343), as in step 8 of reaction sequence 2.
(7) Fumarate <=> (S)-Malate. Reaction R01082 (XfasM23_1000, XfasM23_0807), as in step 9 of reaction sequence 2.
(8) (S)-Malate => Oxaloacetate. Reaction R00342 (XfasM23_0485), as in step 10 of reaction sequence 2. Alternatively: Reaction R00361 (XfasM23_1853), as in step 10 of reaction sequence 2.

[Reaction sequence 7 (genes listed for only part of it)]
(1) 3-Phospho-D-glycerate => 3-Phosphonooxypyruvate. 3-Phospho-D-glycerate + NAD+ <=> 3-Phosphonooxypyruvate + NADH + H+ (R01513, EC 1.1.1.95). Catalysed by D-3-phosphoglycerate dehydrogenase / 2-oxoglutarate reductase: XfasM23_1340.
(2) 3-Phosphonooxypyruvate => O-Phospho-L-serine. O-Phospho-L-serine + 2-Oxoglutarate <=> 3-Phosphonooxypyruvate + L-Glutamate (R04173, EC 2.6.1.52). Catalysed by phosphoserine aminotransferase: XfasM23_1443.
(3) O-Phospho-L-serine => L-Serine. Reaction R00582. No gene is listed for this step.

[Further reactions]
* Acetyl-CoA => Malonyl-CoA. ATP + Acetyl-CoA + HCO3- <=> ADP + Orthophosphate + Malonyl-CoA (R00742, EC 6.4.1.2). Catalysed by acetyl-CoA carboxylase, biotin carboxylase subunit: XfasM23_0034; acetyl-CoA carboxylase carboxyl transferase subunit alpha: XfasM23_0152; acetyl-CoA carboxylase carboxyl transferase subunit beta: XfasM23_0720; acetyl-CoA carboxylase biotin carboxyl carrier protein: XfasM23_0033.
* Pyruvate => Phosphoenolpyruvate. ATP + Pyruvate + H2O <=> AMP + Phosphoenolpyruvate + Orthophosphate (R00199, EC 2.7.9.2). Catalysed by pyruvate, water dikinase: XfasM23_0548.
* Acetoacetyl-CoA <=> (R)-3-Hydroxybutanoyl-CoA. (R)-3-Hydroxybutanoyl-CoA + NADP+ <=> Acetoacetyl-CoA + NADPH + H+ (R01977, EC 1.1.1.36). Catalysed by acetoacetyl-CoA reductase: XfasM23_0254.
* Glycine => L-Serine. 5,10-Methylenetetrahydrofolate + Glycine + H2O <=> Tetrahydrofolate + L-Serine (R00945, EC 2.1.2.1). Catalysed by glycine hydroxymethyltransferase: XfasM23_1851.
* beta-D-Glucose 6-phosphate => D-Glucono-1,5-lactone 6-phosphate. beta-D-Glucose 6-phosphate + NAD+ <=> D-Glucono-1,5-lactone 6-phosphate + NADH + H+ (R10907, EC 1.1.1.363). Catalysed by glucose-6-phosphate 1-dehydrogenase: XfasM23_0338.
* Acetate => Acetyl-CoA. ATP + Acetate + CoA <=> AMP + Diphosphate + Acetyl-CoA (R00235, EC 6.2.1.1). Catalysed by acetyl-CoA synthetase: XfasM23_1381.
* 10-Formyltetrahydrofolate => 5,10-Methenyltetrahydrofolate. 5,10-Methenyltetrahydrofolate + H2O <=> 10-Formyltetrahydrofolate + H+ (R01655, EC 3.5.4.9). Catalysed by methylenetetrahydrofolate dehydrogenase (NADP+) / methenyltetrahydrofolate cyclohydrolase: XfasM23_1533.
* 5,10-Methenyltetrahydrofolate => 5,10-Methylenetetrahydrofolate. 5,10-Methylenetetrahydrofolate + NADP+ <=> 5,10-Methenyltetrahydrofolate + NADPH (R01220, EC 1.5.1.5). Catalysed by methylenetetrahydrofolate dehydrogenase (NADP+) / methenyltetrahydrofolate cyclohydrolase: XfasM23_1533.
* 5,10-Methylenetetrahydrofolate => 5-Methyltetrahydrofolate. 5-Methyltetrahydrofolate + NAD+ <=> 5,10-Methylenetetrahydrofolate + NADH + H+ (R07168, EC 1.5.1.54). Catalysed by methylenetetrahydrofolate reductase (NADH): XfasM23_0406.
* (S)-Malate <=> Pyruvate + CO2. (S)-Malate + NADP+ <=> Pyruvate + CO2 + NADPH + H+ (R00216, EC 1.1.1.40). Catalysed by malate dehydrogenase (oxaloacetate-decarboxylating)(NADP+): XfasM23_0265.
* O-Acetyl-L-serine + Hydrogen sulfide => L-Cysteine. O-Acetyl-L-serine + Hydrogen sulfide <=> L-Cysteine + Acetate (R00897, EC 2.5.1.47). Catalysed by cysteine synthase: XfasM23_0090, XfasM23_1942.
* D-Ribose 5-phosphate <=> 5-Phospho-alpha-D-ribose 1-diphosphate. ATP + D-Ribose 5-phosphate <=> AMP + 5-Phospho-alpha-D-ribose 1-diphosphate (R01049, EC 2.7.6.1). Catalysed by ribose-phosphate pyrophosphokinase: XfasM23_2118.
* Pyruvate => Acetyl-CoA. Pyruvate + CoA + NAD+ <=> Acetyl-CoA + CO2 + NADH + H+ (R00209, EC 1.2.1.104). Catalysed by pyruvate dehydrogenase E1 component: XfasM23_1590; dihydrolipoyl dehydrogenase: XfasM23_0800, XfasM23_1911; pyruvate dehydrogenase E2 component (dihydrolipoyllysine-residue acetyltransferase): XfasM23_1910.
* Crotonoyl-CoA => Butanoyl-CoA. Butanoyl-CoA + NAD+ <=> Crotonoyl-CoA + NADH + H+ (R01171, EC 1.3.1.44). Catalysed by enoyl-[acyl-carrier protein] reductase / trans-2-enoyl-CoA reductase (NAD+): XfasM23_1096.
* 2-Oxoglutarate => Succinyl-CoA. 2-Oxoglutarate + CoA + NAD+ <=> Succinyl-CoA + CO2 + NADH + H+ (R08549, EC 1.2.1.105). Catalysed by 2-oxoglutarate dehydrogenase E1 component: XfasM23_0803; dihydrolipoyl dehydrogenase: XfasM23_0800, XfasM23_1911; 2-oxoglutarate dehydrogenase E2 component (dihydrolipoamide succinyltransferase): XfasM23_0802.
* alpha-D-Glucose 6-phosphate <=> beta-D-Fructose 6-phosphate (R02740, EC 5.3.1.9). Catalysed by glucose-6-phosphate isomerase: XfasM23_0176.
* L-Serine => Ammonia + Pyruvate. L-Serine <=> Pyruvate + Ammonia (R00220, EC 4.3.1.19). Catalysed by threonine dehydratase: XfasM23_1110.
* D-Glucono-1,5-lactone => D-Gluconic acid. D-Glucono-1,5-lactone + H2O <=> D-Gluconic acid (R01519, EC 3.1.1.17). Catalysed by gluconolactonase: XfasM23_0573.

Name of this pathway: Carbon metabolism - Xylella fastidiosa M23
KEGG pathway xfn01200
Class: Pathway map

Carbon metabolism is the most basic aspect of life. This map presents an overall view of central carbon metabolism, where the number of carbons is shown for each compound denoted by a circle, excluding a cofactor (CoA, CoM, THF, or THMPT) that is replaced by an asterisk. The map contains carbon utilization pathways of glycolysis (map00010), pentose phosphate pathway (map00030), and citrate cycle (map00020), and six known carbon fixation pathways (map00710 and map00720) as well as some pathways of methane metabolism (map00680). The six carbon fixation pathways are: (1) reductive pentose phosphate cycle (Calvin cycle) in plants and cyanobacteria that perform oxygenic photosynthesis, (2) reductive citrate cycle in photosynthetic green sulfur bacteria and some chemolithoautotrophs, (3) 3-hydroxypropionate bi-cycle in photosynthetic green nonsulfur bacteria, two variants of 4-hydroxybutyrate pathways in Crenarchaeota called (4) hydroxypropionate-hydroxybutyrate cycle and (5) dicarboxylate-hydroxybutyrate cycle, and (6) reductive acetyl-CoA pathway in methanogenic bacteria.

[Modules complete in this genome]
* Citrate cycle, first carbon oxidation, oxaloacetate => 2-oxoglutarate (M00010)
* Citrate cycle, second carbon oxidation, 2-oxoglutarate => oxaloacetate (M00011)
* Glycolysis, core module involving three-carbon compounds (M00002)
* PRPP biosynthesis, ribose-5P => PRPP (M00005)
* Glycolysis (Embden-Meyerhof pathway), glucose => pyruvate (M00001)
* Entner-Doudoroff pathway, glucose-6P => glyceraldehyde-3P + pyruvate (M00008)
* Citrate cycle (TCA cycle, Krebs cycle) (M00009)
* Glycine cleavage system (M00621)
* Pyruvate oxidation, pyruvate => acetyl-CoA (M00307)
